Pathway: Biosynthesis of secondary metabolites - Scrofimicrobium appendicitidis
KEGG pathway sapp01110
Organism: Scrofimicrobium appendicitidis (Prokaryotes > Bacteria > Actinomycetota > Scrofimicrobium)
Derived from the reference map by orthology, which does not show that the pathway is active here.
Only part of this genome's gene assignments is listed here.
Class: Pathway map

[Valine/isoleucine biosynthesis, pyruvate => valine / 2-oxobutanoate => isoleucine (module M00019, complete in this genome)]
1. Pyruvate <=> (S)-2-Acetolactate. (S)-2-Acetolactate + CO2 <=> 2 Pyruvate (R00226, EC 2.2.1.6). Catalysed by acetolactate synthase I/III small subunit: ilvN (SAC06_07705).
2. (S)-2-Acetolactate <=> 3-Hydroxy-3-methyl-2-oxobutanoic acid (R05071, EC 1.1.1.86). Catalysed by ketol-acid reductoisomerase: ilvC (SAC06_07700).
3. 3-Hydroxy-3-methyl-2-oxobutanoic acid <=> (R)-2,3-Dihydroxy-3-methylbutanoate. (R)-2,3-Dihydroxy-3-methylbutanoate + NADP+ <=> 3-Hydroxy-3-methyl-2-oxobutanoic acid + NADPH + H+ (R04440, EC 1.1.1.86). Catalysed by ketol-acid reductoisomerase: ilvC.
  Alternative to steps 2-3: (S)-2-Acetolactate => (R)-2,3-Dihydroxy-3-methylbutanoate. (R)-2,3-Dihydroxy-3-methylbutanoate + NADP+ <=> (S)-2-Acetolactate + NADPH + H+ (R04439, EC 1.1.1.86). Catalysed by ketol-acid reductoisomerase: ilvC.
4. (R)-2,3-Dihydroxy-3-methylbutanoate <=> 3-Methyl-2-oxobutanoic acid. (R)-2,3-Dihydroxy-3-methylbutanoate <=> 3-Methyl-2-oxobutanoic acid + H2O (R04441, EC 4.2.1.9). Catalysed by dihydroxy-acid dehydratase: ilvD (SAC06_07680).
5. 3-Methyl-2-oxobutanoic acid <=> L-Valine. L-Valine + 2-Oxoglutarate <=> 3-Methyl-2-oxobutanoic acid + L-Glutamate (R01214, EC 2.6.1.42). Catalysed by branched-chain amino acid aminotransferase: SAC06_07690.
6. New starting compound: 2-Oxobutanoate <=> (S)-2-Aceto-2-hydroxybutanoate. Pyruvate + 2-Oxobutanoate <=> (S)-2-Aceto-2-hydroxybutanoate + CO2 (R08648, EC 2.2.1.6). Catalysed by acetolactate synthase I/III small subunit: ilvN.
7. (S)-2-Aceto-2-hydroxybutanoate <=> (R)-3-Hydroxy-3-methyl-2-oxopentanoate (R05069, EC 1.1.1.86). Catalysed by ketol-acid reductoisomerase: ilvC.
8. (R)-3-Hydroxy-3-methyl-2-oxopentanoate <=> (R)-2,3-Dihydroxy-3-methylpentanoate. (R)-2,3-Dihydroxy-3-methylpentanoate + NADP+ <=> (R)-3-Hydroxy-3-methyl-2-oxopentanoate + NADPH + H+ (R05068, EC 1.1.1.86). Catalysed by ketol-acid reductoisomerase: ilvC.
9. (R)-2,3-Dihydroxy-3-methylpentanoate <=> (S)-3-Methyl-2-oxopentanoic acid. (R)-2,3-Dihydroxy-3-methylpentanoate <=> (S)-3-Methyl-2-oxopentanoic acid + H2O (R05070, EC 4.2.1.9). Catalysed by dihydroxy-acid dehydratase: ilvD.
10. (S)-3-Methyl-2-oxopentanoic acid <=> L-Isoleucine. L-Isoleucine + 2-Oxoglutarate <=> (S)-3-Methyl-2-oxopentanoic acid + L-Glutamate (R02199, EC 2.6.1.42). Catalysed by branched-chain amino acid aminotransferase: SAC06_07690.

[dTDP-L-Rha biosynthesis, Glc-1P => dTDP-L-Rha (module M00793, complete in this genome)]
1. D-Glucose 1-phosphate <=> dTDP-glucose. dTTP + D-Glucose 1-phosphate <=> Diphosphate + dTDP-glucose (R02328, EC 2.7.7.24). Catalysed by glucose-1-phosphate thymidylyltransferase: rfbA (SAC06_02570).
2. dTDP-glucose <=> dTDP-4-oxo-6-deoxy-D-glucose. dTDP-glucose <=> dTDP-4-oxo-6-deoxy-D-glucose + H2O (R06513, EC 4.2.1.46). Catalysed by dTDP-glucose 4,6-dehydratase: rfbB (SAC06_02585).
3. dTDP-4-oxo-6-deoxy-D-glucose <=> dTDP-4-dehydro-beta-L-rhamnose (R06514, EC 5.1.3.13). Catalysed by dTDP-4-dehydrorhamnose 3,5-epimerase/reductase: rfbD (SAC06_02595).
4. dTDP-4-dehydro-beta-L-rhamnose <=> dTDP-L-rhamnose. dTDP-L-rhamnose + NADP+ <=> dTDP-4-dehydro-beta-L-rhamnose + NADPH + H+ (R02777, EC 1.1.1.133). Catalysed by dTDP-4-dehydrorhamnose 3,5-epimerase/reductase: rfbD.

[Leucine biosynthesis, 2-oxoisovalerate => 2-oxoisocaproate (module M00432, complete in this genome)]
1. 3-Methyl-2-oxobutanoic acid + Acetyl-CoA <=> alpha-Isopropylmalate. alpha-Isopropylmalate + CoA <=> Acetyl-CoA + 3-Methyl-2-oxobutanoic acid + H2O (R01213, EC 2.3.3.13). Catalysed by 2-isopropylmalate synthase: leuA (SAC06_04030), cimA (SAC06_07810).
2. alpha-Isopropylmalate <=> (2R,3S)-3-Isopropylmalate. alpha-Isopropylmalate <=> 2-Isopropylmaleate + H2O (R03968, EC 4.2.1.33). Catalysed by 3-isopropylmalate/(R)-2-methylmalate dehydratase large subunit: leuC (SAC06_03700); 3-isopropylmalate/(R)-2-methylmalate dehydratase small subunit: leuD (SAC06_03705). Then: (2R,3S)-3-Isopropylmalate <=> 2-Isopropylmaleate + H2O (R04001, EC 4.2.1.33). Catalysed by 3-isopropylmalate/(R)-2-methylmalate dehydratase large subunit: leuC; 3-isopropylmalate/(R)-2-methylmalate dehydratase small subunit: leuD.
3. (2R,3S)-3-Isopropylmalate => 4-Methyl-2-oxopentanoate. Reaction R04426 then R01652.

[Cysteine biosynthesis, serine => cysteine (module M00021, complete in this genome)]
1. L-Serine <=> O-Acetyl-L-serine. L-Serine + Acetyl-CoA <=> O-Acetyl-L-serine + CoA (R00586, EC 2.3.1.30). Catalysed by serine O-acetyltransferase: cysE (SAC06_07455).
2. O-Acetyl-L-serine + Hydrogen sulfide <=> L-Cysteine. O-Acetyl-L-serine + Hydrogen sulfide <=> L-Cysteine + Acetate (R00897, EC 2.5.1.47). Catalysed by cysteine synthase: cysK (SAC06_07450).

[Histidine biosynthesis, PRPP => histidine (module M00026, partly present)]
1. 5-Phospho-alpha-D-ribose 1-diphosphate <=> 1-(5-Phospho-D-ribosyl)-ATP. 1-(5-Phospho-D-ribosyl)-ATP + Diphosphate <=> ATP + 5-Phospho-alpha-D-ribose 1-diphosphate (R01071, EC 2.4.2.17). Catalysed by ATP phosphoribosyltransferase: hisG (SAC06_05675).
2. 1-(5-Phospho-D-ribosyl)-ATP <=> Phosphoribosyl-AMP. Reaction R04035.
3. Phosphoribosyl-AMP <=> 5-(5-Phospho-D-ribosylaminoformimino)-1-(5-phosphoribosyl)-imidazole-4-carboxamide. Phosphoribosyl-AMP + H2O <=> 5-(5-Phospho-D-ribosylaminoformimino)-1-(5-phosphoribosyl)-imidazole-4-carboxamide (R04037, EC 3.5.4.19). Catalysed by phosphoribosyl-AMP cyclohydrolase: hisI (SAC06_06290).
4. 5-(5-Phospho-D-ribosylaminoformimino)-1-(5-phosphoribosyl)-imidazole-4-carboxamide <=> N-(5'-Phospho-D-1'-ribulosylformimino)-5-amino-1-(5''-phospho-D-ribosyl)-4-imidazolecarboxamide (R04640, EC 5.3.1.16). Catalysed by phosphoribosyl isomerase A: priA (SAC06_06745).
5. N-(5'-Phospho-D-1'-ribulosylformimino)-5-amino-1-(5''-phospho-D-ribosyl)-4-imidazolecarboxamide <=> D-erythro-1-(Imidazol-4-yl)glycerol 3-phosphate. N-(5'-Phospho-D-1'-ribulosylformimino)-5-amino-1-(5''-phospho-D-ribosyl)-4-imidazolecarboxamide + L-Glutamine <=> D-erythro-1-(Imidazol-4-yl)glycerol 3-phosphate + 1-(5'-Phosphoribosyl)-5-amino-4-imidazolecarboxamide + L-Glutamate (R04558, EC 4.3.2.10). Catalysed by imidazole glycerol-phosphate synthase subunit HisF: hisF (SAC06_06325); imidazole glycerol-phosphate synthase subunit HisH: hisH (SAC06_06750).
6. D-erythro-1-(Imidazol-4-yl)glycerol 3-phosphate <=> 3-(Imidazol-4-yl)-2-oxopropyl phosphate. D-erythro-1-(Imidazol-4-yl)glycerol 3-phosphate <=> 3-(Imidazol-4-yl)-2-oxopropyl phosphate + H2O (R03457, EC 4.2.1.19). Catalysed by imidazoleglycerol-phosphate dehydratase: hisB (SAC06_06760).
7. 3-(Imidazol-4-yl)-2-oxopropyl phosphate <=> L-Histidinol phosphate. Reaction R03243.
8. L-Histidinol phosphate <=> L-Histidinol. L-Histidinol phosphate + H2O <=> L-Histidinol + Orthophosphate (R03013, EC 3.1.3.15). Catalysed by histidinol-phosphatase: hisN (SAC06_02675).
9. L-Histidinol <=> L-Histidinal. Reaction R03012.
10. L-Histidinal <=> L-Histidine. Reaction R01163.

[C5 isoprenoid biosynthesis, non-mevalonate pathway (module M00096, partly present)]
1. D-Glyceraldehyde 3-phosphate + Pyruvate <=> 1-Deoxy-D-xylulose 5-phosphate. Pyruvate + D-Glyceraldehyde 3-phosphate <=> 1-Deoxy-D-xylulose 5-phosphate + CO2 (R05636, EC 2.2.1.7). Catalysed by 1-deoxy-D-xylulose-5-phosphate synthase: dxs (SAC06_05965).
2. 1-Deoxy-D-xylulose 5-phosphate <=> 2-C-Methyl-D-erythritol 4-phosphate. 2-C-Methyl-D-erythritol 4-phosphate + NADP+ <=> 1-Deoxy-D-xylulose 5-phosphate + NADPH + H+ (R05688, EC 1.1.1.267). Catalysed by 1-deoxy-D-xylulose-5-phosphate reductoisomerase: dxr (SAC06_04175).
3. 2-C-Methyl-D-erythritol 4-phosphate <=> 4-(Cytidine 5'-diphospho)-2-C-methyl-D-erythritol. 2-C-Methyl-D-erythritol 4-phosphate + CTP <=> 4-(Cytidine 5'-diphospho)-2-C-methyl-D-erythritol + Diphosphate (R05633, EC 2.7.7.60). Catalysed by 2-C-methyl-D-erythritol 4-phosphate cytidylyltransferase: ispD (SAC06_09415).
4. 4-(Cytidine 5'-diphospho)-2-C-methyl-D-erythritol <=> 2-Phospho-4-(cytidine 5'-diphospho)-2-C-methyl-D-erythritol. Reaction R05634.
5. 2-Phospho-4-(cytidine 5'-diphospho)-2-C-methyl-D-erythritol <=> 2-C-Methyl-D-erythritol 2,4-cyclodiphosphate. 2-Phospho-4-(cytidine 5'-diphospho)-2-C-methyl-D-erythritol <=> 2-C-Methyl-D-erythritol 2,4-cyclodiphosphate + CMP (R05637, EC 4.6.1.12). Catalysed by 2-C-methyl-D-erythritol 2,4-cyclodiphosphate synthase: ispF (SAC06_09405).
6. 2-C-Methyl-D-erythritol 2,4-cyclodiphosphate <=> 1-Hydroxy-2-methyl-2-butenyl 4-diphosphate. 2-C-Methyl-D-erythritol 2,4-cyclodiphosphate + 2 Reduced ferredoxin <=> 1-Hydroxy-2-methyl-2-butenyl 4-diphosphate + H2O + 2 Oxidized ferredoxin (R08689, EC 1.17.7.1). Catalysed by (E)-4-hydroxy-3-methylbut-2-enyl-diphosphate synthase: ispG (SAC06_04185). Alternatively: 1-Hydroxy-2-methyl-2-butenyl 4-diphosphate + H2O + Oxidized flavodoxin <=> 2-C-Methyl-D-erythritol 2,4-cyclodiphosphate + Reduced flavodoxin (R10859, EC 1.17.7.3). Catalysed by (E)-4-hydroxy-3-methylbut-2-enyl-diphosphate synthase: ispG.
7. 1-Hydroxy-2-methyl-2-butenyl 4-diphosphate <=> Isopentenyl diphosphate. Reaction R05884.
8. Isopentenyl diphosphate <=> Dimethylallyl diphosphate. Reaction R01123.

[Lysine biosynthesis, DAP aminotransferase pathway, aspartate => lysine (module M00527, partly present)]
1. L-Aspartate <=> 4-Phospho-L-aspartate. ATP + L-Aspartate <=> ADP + 4-Phospho-L-aspartate (R00480, EC 2.7.2.4). Catalysed by aspartate kinase: SAC06_05575.
2. 4-Phospho-L-aspartate <=> L-Aspartate 4-semialdehyde. L-Aspartate 4-semialdehyde + Orthophosphate + NADP+ <=> 4-Phospho-L-aspartate + NADPH + H+ (R02291, EC 1.2.1.11). Catalysed by aspartate-semialdehyde dehydrogenase: SAC06_05580.
3. L-Aspartate 4-semialdehyde <=> (2S,4S)-4-Hydroxy-2,3,4,5-tetrahydrodipicolinate. Reaction R10147.
4. (2S,4S)-4-Hydroxy-2,3,4,5-tetrahydrodipicolinate <=> 2,3,4,5-Tetrahydrodipicolinate. 2,3,4,5-Tetrahydrodipicolinate + NAD+ + H2O <=> (2S,4S)-4-Hydroxy-2,3,4,5-tetrahydrodipicolinate + NADH + H+ (R04198, EC 1.17.1.8). Catalysed by 4-hydroxy-tetrahydrodipicolinate reductase: dapB (SAC06_09470). Alternatively: 2,3,4,5-Tetrahydrodipicolinate + NADP+ + H2O <=> (2S,4S)-4-Hydroxy-2,3,4,5-tetrahydrodipicolinate + NADPH + H+ (R04199, EC 1.17.1.8). Catalysed by 4-hydroxy-tetrahydrodipicolinate reductase: dapB.
5. 2,3,4,5-Tetrahydrodipicolinate <=> LL-2,6-Diaminoheptanedioate. Reaction R07613.
6. LL-2,6-Diaminoheptanedioate <=> meso-2,6-Diaminoheptanedioate. Reaction R02735.
7. meso-2,6-Diaminoheptanedioate <=> L-Lysine. meso-2,6-Diaminoheptanedioate <=> L-Lysine + CO2 (R00451, EC 4.1.1.20). Catalysed by diaminopimelate decarboxylase: lysA (SAC06_09480).

[Shikimate pathway, phosphoenolpyruvate + erythrose-4P => chorismate (module M00022, partly present)]
1. Phosphoenolpyruvate + D-Erythrose 4-phosphate <=> 2-Dehydro-3-deoxy-D-arabino-heptonate 7-phosphate. Phosphoenolpyruvate + D-Erythrose 4-phosphate + H2O <=> 2-Dehydro-3-deoxy-D-arabino-heptonate 7-phosphate + Orthophosphate (R01826, EC 2.5.1.54). Catalysed by 3-deoxy-7-phosphoheptulonate synthase: SAC06_04985.
2. 2-Dehydro-3-deoxy-D-arabino-heptonate 7-phosphate <=> 3-Dehydroquinate. 2-Dehydro-3-deoxy-D-arabino-heptonate 7-phosphate <=> 3-Dehydroquinate + Orthophosphate (R03083, EC 4.2.3.4). Catalysed by shikimate kinase / 3-dehydroquinate synthase: aroB (SAC06_05755).
3. 3-Dehydroquinate <=> 3-Dehydroshikimate. Reaction R03084.
4. 3-Dehydroshikimate <=> Shikimate. Reaction R02413.
5. Shikimate <=> Shikimate 3-phosphate. ATP + Shikimate <=> ADP + Shikimate 3-phosphate (R02412, EC 2.7.1.71). Catalysed by shikimate kinase / 3-dehydroquinate synthase: aroB.
6. Shikimate 3-phosphate <=> 5-O-(1-Carboxyvinyl)-3-phosphoshikimate. Phosphoenolpyruvate + Shikimate 3-phosphate <=> Orthophosphate + 5-O-(1-Carboxyvinyl)-3-phosphoshikimate (R03460, EC 2.5.1.19). Catalysed by 3-phosphoshikimate 1-carboxyvinyltransferase: aroA (SAC06_02685).
7. 5-O-(1-Carboxyvinyl)-3-phosphoshikimate <=> Chorismate. 5-O-(1-Carboxyvinyl)-3-phosphoshikimate <=> Chorismate + Orthophosphate (R01714, EC 4.2.3.5). Catalysed by chorismate synthase: aroC (SAC06_05760).

[Pantothenate biosynthesis, valine/L-aspartate => pantothenate (module M00119, partly present)]
1. L-Valine <=> 3-Methyl-2-oxobutanoic acid. Reaction R01214 (SAC06_07690), as in step 5 of module M00019.
2. 3-Methyl-2-oxobutanoic acid <=> 2-Dehydropantoate. 5,10-Methylenetetrahydrofolate + 3-Methyl-2-oxobutanoic acid + H2O <=> Tetrahydrofolate + 2-Dehydropantoate (R01226, EC 2.1.2.11). Catalysed by 3-methyl-2-oxobutanoate hydroxymethyltransferase: panB (SAC06_04625).
3. 2-Dehydropantoate <=> (R)-Pantoate. Reaction R02472.
4. New starting compound: L-Aspartate <=> beta-Alanine. L-Aspartate <=> beta-Alanine + CO2 (R00489, EC 4.1.1.11). Catalysed by aspartate 1-decarboxylase: panD (SAC06_01595).
5. (R)-Pantoate + beta-Alanine <=> Pantothenate. ATP + (R)-Pantoate + beta-Alanine <=> AMP + Diphosphate + Pantothenate (R02473, EC 6.3.2.1). Catalysed by pantoate--beta-alanine ligase: panC (SAC06_01590).

[Threonine biosynthesis, aspartate => homoserine => threonine (module M00018, partly present)]
1. L-Aspartate <=> 4-Phospho-L-aspartate. Reaction R00480 (SAC06_05575), as in step 1 of module M00527.
2. 4-Phospho-L-aspartate <=> L-Aspartate 4-semialdehyde. Reaction R02291 (SAC06_05580), as in step 2 of module M00527.
3. L-Aspartate 4-semialdehyde <=> L-Homoserine. Reaction R01773 or R01775.
4. L-Homoserine <=> O-Phospho-L-homoserine. ATP + L-Homoserine <=> ADP + O-Phospho-L-homoserine (R01771, EC 2.7.1.39). Catalysed by homoserine kinase: SAC06_03050.
5. O-Phospho-L-homoserine <=> L-Threonine. O-Phospho-L-homoserine + H2O <=> L-Threonine + Orthophosphate (R01466, EC 4.2.3.1). Catalysed by threonine synthase: thrC (SAC06_05590).

[Trehalose biosynthesis, D-glucose-1P => trehalose (module M00565, partly present)]
1. D-Glucose 1-phosphate <=> ADP-glucose. ATP + D-Glucose 1-phosphate <=> Diphosphate + ADP-glucose (R00948, EC 2.7.7.27). Catalysed by glucose-1-phosphate adenylyltransferase: SAC06_04795.
2. ADP-glucose <=> Amylose. Reaction R02421.
3. Amylose <=> Starch (R02110, EC 2.4.1.18). Catalysed by 1,4-alpha-glucan branching enzyme: glgB (SAC06_03205).
4. Starch <=> Maltodextrin. Starch + n H2O <=> (n+1) Maltodextrin (R11261, EC 3.2.1.68). Catalysed by isoamylase: glgX (SAC06_03240).
5. Maltodextrin <=> 1-alpha-D-[(1->4)-alpha-D-Glucosyl](n-1)-alpha-D-glucopyranoside. Reaction R01824.
6. 1-alpha-D-[(1->4)-alpha-D-Glucosyl](n-1)-alpha-D-glucopyranoside <=> alpha,alpha-Trehalose. Reaction R11256.

[Ornithine-ammonia cycle (module M00978, partly present)]
1. Ammonia <=> L-Glutamine. ATP + L-Glutamate + Ammonia <=> ADP + Orthophosphate + L-Glutamine (R00253, EC 6.3.1.2). Catalysed by glutamine synthetase: SAC06_04820.
2. L-Glutamine <=> Carbamoyl phosphate. Reaction R00575.
3. Carbamoyl phosphate <=> L-Citrulline. Carbamoyl phosphate + L-Ornithine <=> Orthophosphate + L-Citrulline (R01398, EC 2.1.3.3). Catalysed by ornithine carbamoyltransferase: argF (SAC06_09095).
4. L-Citrulline <=> N-(L-Arginino)succinate. Reaction R01954.
5. N-(L-Arginino)succinate <=> L-Arginine. N-(L-Arginino)succinate <=> Fumarate + L-Arginine (R01086, EC 4.3.2.1). Catalysed by argininosuccinate lyase: argH (SAC06_04670).
6. L-Arginine <=> CO2 + Ammonia. Reaction R13308.

[Further reactions]
  Chorismate <=> Isochorismate (R01717, EC 5.4.4.2). Catalysed by isochorismate synthase: SAC06_09060.
  Isochorismate <=> 2-Succinyl-5-enolpyruvyl-6-hydroxy-3-cyclohexene-1-carboxylate. Isochorismate + 2-Oxoglutarate <=> 2-Succinyl-5-enolpyruvyl-6-hydroxy-3-cyclohexene-1-carboxylate + CO2 (R08165, EC 2.2.1.9). Catalysed by 2-succinyl-5-enolpyruvyl-6-hydroxy-3-cyclohexene-1-carboxylate synthase: menD (SAC06_09075).
  2-Succinylbenzoate <=> 2-Succinylbenzoyl-CoA. ATP + 2-Succinylbenzoate + CoA <=> AMP + Diphosphate + 2-Succinylbenzoyl-CoA (R04030, EC 6.2.1.26). Catalysed by o-succinylbenzoate---CoA ligase: SAC06_09110.
  L-Glutamate <=> L-Glutamyl-tRNA(Glu). tRNA(Glu) + L-Glutamate + ATP <=> L-Glutamyl-tRNA(Glu) + Diphosphate + AMP (R05578, EC 6.1.1.17). Catalysed by glutamyl-tRNA synthetase: gltX (SAC06_03595), gluQRS (SAC06_09675).
  Protoporphyrin <=> Heme. Protoporphyrin + Fe2+ <=> Heme + 2 H+ (R00310, EC 4.98.1.1). Catalysed by protoporphyrin/coproporphyrin ferrochelatase: hemH (SAC06_02835).
  Glycine <=> L-Serine. 5,10-Methylenetetrahydrofolate + Glycine + H2O <=> Tetrahydrofolate + L-Serine (R00945, EC 2.1.2.1). Catalysed by glycine hydroxymethyltransferase: glyA (SAC06_02130).
  Glycine <=> Ammonia. Glycine + Tetrahydrofolate + NAD+ <=> 5,10-Methylenetetrahydrofolate + Ammonia + CO2 + NADH + H+ (R01221, EC 1.4.1.27). Catalysed by dihydrolipoyl dehydrogenase: lpdA (SAC06_02800), lpdA (SAC06_06515).
  D-Fructose 6-phosphate <=> D-Mannose 6-phosphate. D-Mannose 6-phosphate <=> D-Fructose 6-phosphate (R00772, EC 5.3.1.8). Catalysed by mannose-6-phosphate isomerase: manA (SAC06_07685).
  Indoleglycerol phosphate <=> Indole. Indoleglycerol phosphate <=> Indole + D-Glyceraldehyde 3-phosphate (R02340, EC 4.2.1.20). Catalysed by tryptophan synthase alpha chain: trpA (SAC06_06275).
  L-Methionine <=> S-Adenosyl-L-methionine. Orthophosphate + Diphosphate + S-Adenosyl-L-methionine <=> ATP + L-Methionine + H2O (R00177, EC 2.5.1.6). Catalysed by S-adenosylmethionine synthetase: metK (SAC06_05715).
  N-(5-Phospho-D-ribosyl)anthranilate <=> 1-(2-Carboxyphenylamino)-1-deoxy-D-ribulose 5-phosphate (R03509, EC 5.3.1.24). Catalysed by phosphoribosyl isomerase A: priA.
  1-(2-Carboxyphenylamino)-1-deoxy-D-ribulose 5-phosphate <=> Indoleglycerol phosphate. 1-(2-Carboxyphenylamino)-1-deoxy-D-ribulose 5-phosphate <=> Indoleglycerol phosphate + CO2 + H2O (R03508, EC 4.1.1.48). Catalysed by indole-3-glycerol phosphate synthase: trpC (SAC06_06285).
  Indoleglycerol phosphate <=> L-Tryptophan. L-Serine + Indoleglycerol phosphate <=> L-Tryptophan + D-Glyceraldehyde 3-phosphate + H2O (R02722, EC 4.2.1.20). Catalysed by tryptophan synthase alpha chain: trpA.
  Prephenate <=> Phenylpyruvate. Prephenate <=> Phenylpyruvate + H2O + CO2 (R01373, EC 4.2.1.51). Catalysed by prephenate dehydratase: pheA (SAC06_09840).
  L-Arogenate <=> L-Phenylalanine. L-Arogenate <=> L-Phenylalanine + H2O + CO2 (R00691, EC 4.2.1.51). Catalysed by prephenate dehydratase: pheA.
  Acetate <=> Acetyl-CoA. ATP + Acetate + CoA <=> AMP + Diphosphate + Acetyl-CoA (R00235, EC 6.2.1.1). Catalysed by acetyl-CoA synthetase: acs (SAC06_04065).
  Phosphoenolpyruvate + Glycerone <=> Pyruvate + Glycerone phosphate (R01012, EC 2.7.1.121). Catalysed by phosphoenolpyruvate---glycerone phosphotransferase subunit DhaK: dhaK (SAC06_07260).
  Pyruvate <=> Phosphoenolpyruvate. ATP + Pyruvate <=> ADP + Phosphoenolpyruvate (R00200, EC 2.7.1.40). Catalysed by pyruvate kinase: pyk (SAC06_06265).
  Pyruvate <=> Acetyl-CoA. Pyruvate + CoA + NAD+ <=> Acetyl-CoA + CO2 + NADH + H+ (R00209, EC 1.2.1.104). Catalysed by pyruvate dehydrogenase E1 component: aceE (SAC06_04260); dihydrolipoyl dehydrogenase: lpdA; pyruvate dehydrogenase E2 component (dihydrolipoyllysine-residue acetyltransferase): sucB (SAC06_06520).
  Pyruvate <=> Acetyl-CoA. 2 Reduced ferredoxin + Acetyl-CoA + CO2 + 2 H+ <=> 2 Oxidized ferredoxin + Pyruvate + CoA (R01196, EC 1.2.7.1). Catalysed by pyruvate ferredoxin oxidoreductase alpha subunit: porA (SAC06_00145).
  Dimethylallyl diphosphate <=> tRNA containing 6-isopentenyladenosine. Dimethylallyl diphosphate + tRNA adenine <=> Diphosphate + tRNA containing 6-isopentenyladenosine (R01122, EC 2.5.1.75). Catalysed by tRNA dimethylallyltransferase: miaA (SAC06_06940).
  2-Oxoglutarate <=> Succinyl-CoA. 2-Oxoglutarate + CoA + NAD+ <=> Succinyl-CoA + CO2 + NADH + H+ (R08549, EC 1.2.1.105). Catalysed by dihydrolipoyl dehydrogenase: lpdA.
  L-Glutamate <=> L-Glutamyl 5-phosphate. ATP + L-Glutamate <=> ADP + L-Glutamyl 5-phosphate (R00239, EC 2.7.2.11). Catalysed by glutamate 5-kinase: proB (SAC06_05525).
  N-Acetyl-L-glutamate <=> N-Acetyl-L-glutamate 5-phosphate. ATP + N-Acetyl-L-glutamate <=> ADP + N-Acetyl-L-glutamate 5-phosphate (R02649, EC 2.7.2.8). Catalysed by acetylglutamate kinase: argB (SAC06_05565).
  3-Phospho-D-glycerate <=> 3-Phospho-D-glyceroyl phosphate. ATP + 3-Phospho-D-glycerate <=> ADP + 3-Phospho-D-glyceroyl phosphate (R01512, EC 2.7.2.3). Catalysed by phosphoglycerate kinase: SAC06_05120.
  3-Phospho-D-glycerate <=> 3-Phosphonooxypyruvate. 3-Phospho-D-glycerate + NAD+ <=> 3-Phosphonooxypyruvate + NADH + H+ (R01513, EC 1.1.1.95). Catalysed by D-3-phosphoglycerate dehydrogenase / 2-oxoglutarate reductase: serA (SAC06_06895).
  L-Serine <=> Pyruvate. L-Serine <=> Pyruvate + Ammonia (R00220, EC 4.3.1.19). Catalysed by threonine dehydratase: ilvA (SAC06_07360).
  L-Serine <=> O-Phospho-L-serine. O-Phospho-L-serine + H2O <=> L-Serine + Orthophosphate (R00582, EC 3.1.3.3). Catalysed by phosphoserine phosphatase: serB (SAC06_04790).
  2-(2'-Methylthio)ethylmalic acid <=> 3-(2'-Methylthio)ethylmalic acid (R08620, EC 4.2.1.170). Catalysed by 3-isopropylmalate/(R)-2-methylmalate dehydratase large subunit: leuC.
  2-Oxo-5-methylthiopentanoic acid <=> Homomethionine. 2-Oxo-5-methylthiopentanoic acid + L-Amino acid <=> Homomethionine + 2-Oxo acid (R08622, EC 2.6.1.-). Catalysed by branched-chain amino acid aminotransferase: SAC06_07690.
  L-Homocysteine <=> L-Methionine. 5-Methyltetrahydropteroyltri-L-glutamate + L-Homocysteine <=> Tetrahydropteroyltri-L-glutamate + L-Methionine (R04405, EC 2.1.1.14). Catalysed by 5-methyltetrahydropteroyltriglutamate--homocysteine methyltransferase: metE (SAC06_09490).
  2-Phospho-D-glycerate <=> Phosphoenolpyruvate. 2-Phospho-D-glycerate <=> Phosphoenolpyruvate + H2O (R00658, EC 4.2.1.11). Catalysed by enolase 1/2/3: eno (SAC06_02185).
  2-Phospho-D-glycerate <=> 3-Phospho-D-glycerate (R01518, EC 5.4.2.11). Catalysed by 2,3-bisphosphoglycerate-dependent phosphoglycerate mutase: SAC06_09425.
  Ammonia <=> L-Glutamine. L-Glutamine + H2O <=> L-Glutamate + Ammonia (R00256, EC 3.5.1.2). Catalysed by glutaminase: glsA (SAC06_01915).
  L-Proline <=> (S)-1-Pyrroline-5-carboxylate. L-Proline + NAD+ <=> (S)-1-Pyrroline-5-carboxylate + NADH + H+ (R01248, EC 1.5.1.2). Catalysed by pyrroline-5-carboxylate reductase: proC (SAC06_03940).
  L-Proline <=> (S)-1-Pyrroline-5-carboxylate. L-Proline + NADP+ <=> (S)-1-Pyrroline-5-carboxylate + NADPH + H+ (R01251, EC 1.5.1.2). Catalysed by pyrroline-5-carboxylate reductase: proC.
  ATP + Glycerol <=> ADP + sn-Glycerol 3-phosphate (R00847, EC 2.7.1.30). Catalysed by glycerol kinase: glpK (SAC06_01630).
  ADP <=> ATP. ATP + NDP <=> ADP + Nucleoside triphosphate (R00331, EC 2.7.4.6). Catalysed by nucleoside-diphosphate kinase: ndk (SAC06_07245).
  N-Acetyl-L-glutamate 5-semialdehyde <=> N-Acetyl-L-glutamate 5-phosphate. N-Acetyl-L-glutamate 5-semialdehyde + Orthophosphate + NADP+ <=> N-Acetyl-L-glutamate 5-phosphate + NADPH + H+ (R03443, EC 1.2.1.38). Catalysed by N-acetyl-gamma-glutamyl-phosphate reductase: argC (SAC06_05555).
  D-Ribulose 5-phosphate <=> D-Xylulose 5-phosphate (R01529, EC 5.1.3.1). Catalysed by ribulose-phosphate 3-epimerase: rpe (SAC06_05695).
  D-Glyceraldehyde 3-phosphate <=> Glycerone phosphate (R01015, EC 5.3.1.1). Catalysed by triosephosphate isomerase (TIM): tpiA (SAC06_05125).
  D-Glyceraldehyde 3-phosphate <=> 3-Phospho-D-glyceroyl phosphate. D-Glyceraldehyde 3-phosphate + Orthophosphate + NAD+ <=> 3-Phospho-D-glyceroyl phosphate + NADH + H+ (R01061, EC 1.2.1.12). Catalysed by glyceraldehyde 3-phosphate dehydrogenase (phosphorylating): gap (SAC06_05115).
  D-Glyceraldehyde 3-phosphate + D-Fructose 6-phosphate <=> D-Erythrose 4-phosphate + D-Xylulose 5-phosphate. D-Fructose 6-phosphate + D-Glyceraldehyde 3-phosphate <=> D-Erythrose 4-phosphate + D-Xylulose 5-phosphate (R01067, EC 2.2.1.1). Catalysed by transketolase: SAC06_02065.
  D-Glyceraldehyde 3-phosphate + Sedoheptulose 7-phosphate <=> D-Xylulose 5-phosphate + D-Ribose 5-phosphate. Sedoheptulose 7-phosphate + D-Glyceraldehyde 3-phosphate <=> D-Ribose 5-phosphate + D-Xylulose 5-phosphate (R01641, EC 2.2.1.1). Catalysed by transketolase: SAC06_02065.
  D-Ribose 5-phosphate <=> D-Ribulose 5-phosphate (R01056, EC 5.3.1.6). Catalysed by ribose 5-phosphate isomerase B: SAC06_00650, SAC06_06315.
  2-Oxoadipate <=> Glutaryl-CoA. 2-Oxoadipate + CoA + NAD+ <=> Glutaryl-CoA + CO2 + NADH + H+ (R01933, EC 1.2.1.-). Catalysed by dihydrolipoyl dehydrogenase: lpdA.
  Indole <=> L-Tryptophan. L-Serine + Indole <=> L-Tryptophan + H2O (R00674, EC 4.2.1.20). Catalysed by tryptophan synthase alpha chain: trpA.
  2,3,4,5-Tetrahydrodipicolinate <=> N-Acetyl-L-2-amino-6-oxopimelate. 2,3,4,5-Tetrahydrodipicolinate + Acetyl-CoA + H2O <=> N-Acetyl-L-2-amino-6-oxopimelate + CoA (R04364, EC 2.3.1.89). Catalysed by tetrahydrodipicolinate N-acetyltransferase: dapD (SAC06_09465).
  D-Glucose 1-phosphate <=> alpha-D-Glucose 6-phosphate (R00959, EC 5.4.2.2). Catalysed by phosphoglucomutase: pgm (SAC06_00580).
  alpha-D-Glucose 6-phosphate <=> beta-D-Glucose 6-phosphate (R02739, EC 5.3.1.9). Catalysed by glucose-6-phosphate isomerase: pgi (SAC06_02115).
  beta-D-Glucose 6-phosphate <=> D-Glucono-1,5-lactone 6-phosphate. beta-D-Glucose 6-phosphate + NADP+ <=> D-Glucono-1,5-lactone 6-phosphate + NADPH + H+ (R02736, EC 1.1.1.363, 1.1.1.49). Catalysed by glucose-6-phosphate 1-dehydrogenase: zwf (SAC06_04460).
  D-Glucono-1,5-lactone 6-phosphate <=> 6-Phospho-D-gluconate. D-Glucono-1,5-lactone 6-phosphate + H2O <=> 6-Phospho-D-gluconate (R02035, EC 3.1.1.31). Catalysed by 6-phosphogluconolactonase: pgl (SAC06_04450).
  6-Phospho-D-gluconate <=> D-Ribulose 5-phosphate. 6-Phospho-D-gluconate + NADP+ <=> D-Ribulose 5-phosphate + CO2 + NADPH + H+ (R01528, EC 1.1.1.44). Catalysed by 6-phosphogluconate dehydrogenase: gndA (SAC06_04465), gndA (SAC06_06225).
  6-Phospho-D-gluconate <=> D-Ribulose 5-phosphate. 6-Phospho-D-gluconate + NAD+ <=> D-Ribulose 5-phosphate + CO2 + NADH + H+ (R10221, EC 1.1.1.343). Catalysed by 6-phosphogluconate dehydrogenase: gndA.
  beta-D-Glucose 6-phosphate <=> D-Glucono-1,5-lactone 6-phosphate. beta-D-Glucose 6-phosphate + NAD+ <=> D-Glucono-1,5-lactone 6-phosphate + NADH + H+ (R10907, EC 1.1.1.363). Catalysed by glucose-6-phosphate 1-dehydrogenase: zwf.
  alpha-D-Glucose 6-phosphate <=> beta-D-Fructose 6-phosphate (R02740, EC 5.3.1.9). Catalysed by glucose-6-phosphate isomerase: pgi.
  alpha-D-Glucose 6-phosphate <=> D-Fructose 6-phosphate (R13199, EC 5.3.1.9). Catalysed by glucose-6-phosphate isomerase: pgi.
  D-Glucose 1-phosphate <=> D-Glucose 6-phosphate (R08639, EC 5.4.2.2). Catalysed by phosphoglucomutase: pgm.
  D-Glucose 6-phosphate <=> D-Fructose 6-phosphate (R00771, EC 5.3.1.9). Catalysed by glucose-6-phosphate isomerase: pgi.
  D-Glucose 6-phosphate <=> 1D-myo-Inositol 3-phosphate (R07324, EC 5.5.1.4). Catalysed by myo-inositol-1-phosphate synthase: SAC06_04220.
  myo-Inositol <=> 2,4,6/3,5-Pentahydroxycyclohexanone. myo-Inositol + NAD+ <=> 2,4,6/3,5-Pentahydroxycyclohexanone + NADH + H+ (R01183, EC 1.1.1.18). Catalysed by myo-inositol 2-dehydrogenase / D-chiro-inositol 1-dehydrogenase: iolG (SAC06_08610), iolG (SAC06_08695).
  Starch <=> D-Glucose 1-phosphate. Starch + Orthophosphate <=> Amylose + D-Glucose 1-phosphate (R02111, EC 2.4.1.1). Catalysed by glycogen phosphorylase: glgP (SAC06_03220); 4-alpha-glucanotransferase: malQ (SAC06_07305).
  Starch <=> Maltose + Dextrin. Starch <=> Dextrin + Maltose (R02112, EC 3.2.1.1, 3.2.1.133). Catalysed by cyclomaltodextrinase / maltogenic alpha-amylase / neopullulanase: SAC06_04850; maltose alpha-D-glucosyltransferase / alpha-amylase: treS (SAC06_07165).
  Maltodextrin <=> Maltose. Maltodextrin + H2O <=> Maltose (R11262, EC 3.2.1.1, 3.2.1.133). Catalysed by cyclomaltodextrinase / maltogenic alpha-amylase / neopullulanase: SAC06_04850; maltose alpha-D-glucosyltransferase / alpha-amylase: treS.
  Succinate <=> Succinyl-CoA. ATP + Succinate + CoA <=> ADP + Orthophosphate + Succinyl-CoA (R00405, EC 6.2.1.5). Catalysed by succinyl-CoA synthetase alpha subunit: sucD (SAC06_08825); succinyl-CoA synthetase beta subunit: sucC (SAC06_08830).
  L-Threonine <=> 2-Oxobutanoate. L-Threonine <=> 2-Oxobutanoate + Ammonia (R00996, EC 4.3.1.19). Catalysed by threonine dehydratase: ilvA.
  Fe-coproporphyrin III <=> Coproporphyrin III. Fe-coproporphyrin III + 2 H+ <=> Coproporphyrin III + Fe2+ (R11329, EC 4.99.1.9). Catalysed by protoporphyrin/coproporphyrin ferrochelatase: hemH.
  Aminofructose 6-phosphate <=> Iminoerythrose 4-phosphate. Aminofructose 6-phosphate + D-Ribose 5-phosphate <=> Iminoerythrose 4-phosphate + Sedoheptulose 7-phosphate (R06590, EC 2.2.1.1). Catalysed by transketolase: SAC06_02065.
  IMP <=> 1-(5'-Phosphoribosyl)-5-formamido-4-imidazolecarboxamide. IMP + H2O <=> 1-(5'-Phosphoribosyl)-5-formamido-4-imidazolecarboxamide (R01127, EC 3.5.4.10). Catalysed by phosphoribosylaminoimidazolecarboxamide formyltransferase / IMP cyclohydrolase: purH (SAC06_00530).
  Xanthosine 5'-phosphate <=> Xanthine. Xanthosine 5'-phosphate + Diphosphate <=> Xanthine + 5-Phospho-alpha-D-ribose 1-diphosphate (R02142, EC 2.4.2.8). Catalysed by hypoxanthine phosphoribosyltransferase: hpt (SAC06_09195).
  Xanthosine <=> Xanthine. Xanthosine + Orthophosphate <=> Xanthine + alpha-D-Ribose 1-phosphate (R02297, EC 2.4.2.1). Catalysed by purine-nucleoside phosphorylase: deoD (SAC06_04920).
  (S)-Lactate <=> Pyruvate. (S)-Lactate + NAD+ <=> Pyruvate + NADH + H+ (R00703, EC 1.1.1.27). Catalysed by L-lactate dehydrogenase: SAC06_06920.
  5-Phosphoribosylamine <=> 5-Phospho-alpha-D-ribose 1-diphosphate. 5-Phosphoribosylamine + Diphosphate + L-Glutamate <=> L-Glutamine + 5-Phospho-alpha-D-ribose 1-diphosphate + H2O (R01072, EC 2.4.2.14). Catalysed by amidophosphoribosyltransferase: purF (SAC06_04560).
  L-Leucine <=> 4-Methyl-2-oxopentanoate. L-Leucine + 2-Oxoglutarate <=> 4-Methyl-2-oxopentanoate + L-Glutamate (R01090, EC 2.6.1.42). Catalysed by branched-chain amino acid aminotransferase: SAC06_07690.
  alpha-D-Glucose <=> beta-D-Glucose (R01602, EC 5.1.3.3). Catalysed by aldose 1-epimerase: SAC06_05515.
  Bilirubin beta-diglucuronide <=> D-Urobilinogen. Bilirubin beta-diglucuronide + 2 H2O + 3 Reduced acceptor <=> D-Urobilinogen + 2 D-Glucuronate + 3 Acceptor (R04979, EC 3.2.1.31). Catalysed by beta-glucuronidase: uidA (SAC06_06205).
  5-Phosphoribosylamine <=> 5'-Phosphoribosylglycinamide. ATP + 5-Phosphoribosylamine + Glycine <=> ADP + Orthophosphate + 5'-Phosphoribosylglycinamide (R04144, EC 6.3.4.13). Catalysed by phosphoribosylamine---glycine ligase: purD (SAC06_07875).
  5'-Phosphoribosylglycinamide <=> 5'-Phosphoribosyl-N-formylglycinamide. 10-Formyltetrahydrofolate + 5'-Phosphoribosylglycinamide <=> Tetrahydrofolate + 5'-Phosphoribosyl-N-formylglycinamide (R04325, EC 2.1.2.2). Catalysed by phosphoribosylglycinamide formyltransferase 1: purN (SAC06_04570).
  5'-Phosphoribosyl-N-formylglycinamide <=> 2-(Formamido)-N1-(5'-phosphoribosyl)acetamidine. ATP + 5'-Phosphoribosyl-N-formylglycinamide + L-Glutamine + H2O <=> ADP + Orthophosphate + 2-(Formamido)-N1-(5'-phosphoribosyl)acetamidine + L-Glutamate (R04463, EC 6.3.5.3). Catalysed by phosphoribosylformylglycinamidine synthase: SAC06_07880.
  2-(Formamido)-N1-(5'-phosphoribosyl)acetamidine <=> Aminoimidazole ribotide. ATP + 2-(Formamido)-N1-(5'-phosphoribosyl)acetamidine <=> ADP + Orthophosphate + Aminoimidazole ribotide (R04208, EC 6.3.3.1). Catalysed by phosphoribosylformylglycinamidine cyclo-ligase: purM (SAC06_04565).
  Aminoimidazole ribotide <=> 5-Carboxyamino-1-(5-phospho-D-ribosyl)imidazole. ATP + Aminoimidazole ribotide + HCO3- <=> ADP + Orthophosphate + 5-Carboxyamino-1-(5-phospho-D-ribosyl)imidazole (R07404, EC 6.3.4.18). Catalysed by 5-(carboxyamino)imidazole ribonucleotide synthase: purK (SAC06_04580).
  5-Carboxyamino-1-(5-phospho-D-ribosyl)imidazole <=> 1-(5-Phospho-D-ribosyl)-5-amino-4-imidazolecarboxylate (R07405, EC 5.4.99.18). Catalysed by 5-(carboxyamino)imidazole ribonucleotide mutase: purE (SAC06_04575).
  1-(5-Phospho-D-ribosyl)-5-amino-4-imidazolecarboxylate <=> 1-(5'-Phosphoribosyl)-5-amino-4-(N-succinocarboxamide)-imidazole. ATP + 1-(5-Phospho-D-ribosyl)-5-amino-4-imidazolecarboxylate + L-Aspartate <=> ADP + Orthophosphate + 1-(5'-Phosphoribosyl)-5-amino-4-(N-succinocarboxamide)-imidazole (R04591, EC 6.3.2.6). Catalysed by phosphoribosylaminoimidazole-succinocarboxamide synthase: purC (SAC06_04555).
  1-(5'-Phosphoribosyl)-5-amino-4-(N-succinocarboxamide)-imidazole <=> 1-(5'-Phosphoribosyl)-5-amino-4-imidazolecarboxamide. 1-(5'-Phosphoribosyl)-5-amino-4-(N-succinocarboxamide)-imidazole <=> Fumarate + 1-(5'-Phosphoribosyl)-5-amino-4-imidazolecarboxamide (R04559, EC 4.3.2.2). Catalysed by adenylosuccinate lyase: purB (SAC06_00620).
  1-(5'-Phosphoribosyl)-5-amino-4-imidazolecarboxamide <=> 1-(5'-Phosphoribosyl)-5-formamido-4-imidazolecarboxamide. 10-Formyltetrahydrofolate + 1-(5'-Phosphoribosyl)-5-amino-4-imidazolecarboxamide <=> Tetrahydrofolate + 1-(5'-Phosphoribosyl)-5-formamido-4-imidazolecarboxamide (R04560, EC 2.1.2.3). Catalysed by phosphoribosylaminoimidazolecarboxamide formyltransferase / IMP cyclohydrolase: purH.
  alpha,alpha'-Trehalose 6-phosphate <=> alpha,alpha-Trehalose. alpha,alpha'-Trehalose 6-phosphate + H2O <=> alpha,alpha-Trehalose + Orthophosphate (R02778, EC 3.1.3.12). Catalysed by trehalose 6-phosphate phosphatase: otsB (SAC06_04475).
  Enzyme N6-(dihydrolipoyl)lysine + NAD+ <=> Enzyme N6-(lipoyl)lysine + NADH + H+ (R07618, EC 1.8.1.4). Catalysed by dihydrolipoyl dehydrogenase: lpdA.
  Sinigrin-6-phosphate + H2O <=> Allyl isothiocyanate + Sulfate + D-Glucose 6-phosphate (R13792, EC 3.2.1.86). Catalysed by 6-phospho-beta-glucosidase: SAC06_01110.

[Other genes on the map]
  ppdK (SAC06_09290): pyruvate, orthophosphate dikinase [K01006; EC 2.7.9.1]

[Modules complete in this genome]
  Valine/isoleucine biosynthesis, pyruvate => valine / 2-oxobutanoate => isoleucine (M00019)
  Cysteine biosynthesis, serine => cysteine (M00021)
  Leucine biosynthesis, 2-oxoisovalerate => 2-oxoisocaproate (M00432)
  dTDP-L-Rha biosynthesis, Glc-1P => dTDP-L-Rha (M00793)
